One subsystem of EMBL GEMs Bacteroides uniformis ATCC 8492, a genome-scale metabolic model of Bacteroides uniformis ATCC 8492: 5 reactions and 2 genes.
The model file names no subsystems; reactions are grouped by the subsystem or pathway that their identifiers have in BiGG, VMH, KEGG or MetaCyc, so a group may be only a fragment of its pathway.

1. 3  nucleotidase  3  AMP, EC 3.1.3.6
   H2O + 3'-AMP → Adenosine + Phosphate  (cytosol)
   Genes: QWU49_RS11815 [WP_005827948_1]

2. 3  nucleotidase  3  UMP, EC 3.1.3.6
   H2O + 3'-UMP → Phosphate + Uridine  (cytosol)
   Genes: QWU49_RS11815 [WP_005827948_1]

3. 3  nucleotidase  3  cMP, EC 3.1.3.6
   H2O + 3'-cmp → Cytidine + Phosphate  (cytosol)
   Genes: QWU49_RS11815 [WP_005827948_1]

4. 3  nucleotidase  guanosine 3  phosphate, EC 3.1.3.6
   H2O + 3'-GMP → Guanosine + Phosphate  (cytosol)
   Genes: QWU49_RS11815 [WP_005827948_1]

5. Phosphoribosylaminoimidazole synthetase, EC 6.3.3.1
   ATP + 2-(Formamido)-N1-(5-phospho-D-ribosyl)acetamidine → ADP + 5-amino-1-(5-phospho-D-ribosyl)imidazole + H+ + Phosphate  (cytosol)
   Genes: QWU49_RS08725 [WP_005835357_1]

Genes: QWU49_RS11815, QWU49_RS08725

Subsystem: Nucleotides and nucleic acids